Reactions with no subsystem in an organism or community that the file does not name (part 5 of 6)
Subsystem of Methylophilus (asaldivar93/cobra), a genome-scale metabolic model of an organism or community that the file does not name. It holds 1106 reactions and 2544 genes.

711. _METHYLMALONYL_COA_MUT_RXN_Meus
   Succinyl-CoA <=> (R)-Methylmalonyl-CoA  (cytosol)
   Genes: G-9958 or G-9957 or G-10362 or G-10487 or G-10486 or G-15077 or G-15078 or HS07322 or EG11444

712. _METHYLMALONYL_COA_EPIM_RXN_Meus
   (R)-Methylmalonyl-CoA <=> (S)-Methylmalonyl-CoA  (cytosol)
   Genes: G-9956 or G-10485 or G-15072 or HS13124 or G-43891

713. _RXN0_268_Meus
   Propanoyl-CoA + Succinate <=> CH3-CH2-COO(-) + Succinyl-CoA  (cytosol)
   Genes: G-17807 or G7517

714. _PROPIONATE__COA_LIGASE_RXN_Meus
   CoA + CH3-CH2-COO(-) + ATP => Propanoyl-CoA + Diphosphate + AMP  (cytosol)
   Genes: G-478 or G-10393 or G6200 or EG11448 Closed in the default model.

715. _PROPIONYL_COA_CARBOXY_RXN_Meus
   ATP + Propanoyl-CoA + Bicarbonate => PROTON cy + (S)-Methylmalonyl-CoA + Phosphate + ADP  (cytosol)
   Genes: G-6602 or G-6601 or G-10361 or G-10360 or G-10369 or G-10368 or G-10367 or G-10474 or G-10475 or G-10476 or G-12553 or G-15070 or G-15071 or HS03736 or HS10893

716. _RXN_19338_Meus
   2 [corrinoid adenosyltranferase]-cob(II)inamide + FADH2 <=> 2 [corrinoid adenosyltranferase]-cob(I)inamide + FAD + 2 PROTON cy  (cytosol)
   Genes: G-10061 or G-11346

717. _RXN_19343_Meus
   2 ATP + 2 [corrinoid adenosyltranferase]-cob(I)inamide => 2 5'-deoxy-5'-adenosylcobinamide + 2 a + 2 Inorganic triphosphate  (cytosol)
   Genes: G-10061 or G-11346

718. _R346_RXN_Meus
   5'-deoxy-5'-adenosylcobinamide + H2O => (2R)-(-)-2-hydroxypropylamine + Adenosyl-cobyric acid  (cytosol)
   Genes: G-11339 or G-11342

719. _63110_RXN_Meus
   (2R)-(-)-2-hydroxypropylamine + Adenosyl-cobyric acid + ATP => PROTON cy + ADP + Phosphate + 5'-deoxy-5'-adenosylcobinamide  (cytosol)

720. _PREPHENATEDEHYDRAT_RXN_Meus
   PROTON cy + Prephenate => 2-oxo-3-phenylpropanoate + H2O + CO2  (cytosol)
   Genes: G-287 or G-14927 or EG10707

721. _231180_RXN_Meus
   Acetyl-CoA + Malonyl-[acyl-carrier protein] + PROTON cy <=> an acetoacetyl-[acp] + CoA + CO2  (cytosol)
   Genes: G-8322 or G185E-6762 or G-15300 or EG10277

722. _RXN_9514_Meus
   an acetoacetyl-[acp] + NADPH + PROTON cy <=> (R)-3-Hydroxybutanoyl-[acyl-carrier protein] + NADP+  (cytosol)
   Genes: AT1G24360 or G185E-6762 or HS03575 or HS07256 or EG11318

723. _4_2_1_58_RXN_Meus
   (R)-3-Hydroxybutanoyl-[acyl-carrier protein] <=> H2O + trans-but-2-enoyl-[acp]  (cytosol)
   Genes: G185E-6762 or G66-33210 or EG11284

724. _RXN_9657_Meus
   trans-but-2-enoyl-[acp] + NADH + PROTON cy <=> Butyryl-ACP (n-C4:0ACP) + NAD+  (cytosol)
   Genes: G-10792 or G185E-6762 or G-15301 or G-15302 or EG11528

725. _KYNURENINE_3_MONOOXYGENASE_RXN_Meus
   L Kynurenine + O2 + NADPH + PROTON cy => 3 Hydroxy L kynurenine + H2O + NADP+  (cytosol)
   Genes: YBL098W or HS04082 or G-44444

726. _3_HYDROXY_KYNURENINASE_RXN_Meus
   3 Hydroxy L kynurenine + H2O => PROTON cy + 3 Hydroxyanthranilate + L-Alanine  (cytosol)
   Genes: YLR231C or G-11454 or HS03952

727. _113116_RXN_Meus
   3 Hydroxyanthranilate + O2 => (E,E)-2-amino-3-(3-oxoprop-1-enyl)but-2-enedioate  (cytosol)
   Genes: YJR025C or G-10161 or HS08749 or G-12004

728. _RXN_5721_Meus
   (E,E)-2-amino-3-(3-oxoprop-1-enyl)but-2-enedioate => Quinolinate + H2O + PROTON cy  (cytosol)

729. _ASPDECARBOX_RXN_Meus
   PROTON cy + 1-deoxy-1-(N6-lysino)-D-fructose => Beta-Alanine + CO2  (cytosol)
   Genes: G-9457 or EG11747

730. _SAMDECARB_RXN_Meus
   (S)-S-adenosyl-L-methionine + PROTON cy => CO2 + S-Adenosylmethioninamine  (cytosol)
   Genes: G-8991 or HS04667 or YOL052C or EG10962

731. _SPERMIDINESYN_RXN_Meus
   Putrescine + S-Adenosylmethioninamine <=> PROTON cy + Spermidine + 5-Methylthioadenosine  (cytosol)
   Genes: G-275 or HS04027 or YPR069C or EG10963

732. _RXN0_5217_Meus
   1,5-Diaminopentane + S-Adenosylmethioninamine <=> PROTON cy + N-3-aminopropyl-1,5-diaminopentane + 5-Methylthioadenosine  (cytosol)
   Genes: EG10963

733. _ORNDECARBOX_RXN_Meus
   PROTON cy + Ornithine => CO2 + Putrescine  (cytosol)
   Genes: G-19 or HS03935 or G-11436 or G-11437 or G-11438 or YKL184W or EG10964 or EG10961

734. _RXN0_3901_Meus
   Putrescine + L-Glutamate + ATP <=> PROTON cy + N(5)-(4-aminobutyl)-L-glutamine + ADP + Phosphate  (cytosol)
   Genes: G6644

735. _RXN0_3921_Meus
   N(5)-(4-aminobutyl)-L-glutamine + H2O + O2 => Gamma-glutamyl-gamma-butyraldehyde + Hydrogen peroxide + Ammonia  (cytosol)
   Genes: EG11822

736. _RXN0_3922_Meus
   Gamma-glutamyl-gamma-butyraldehyde + NAD+ + H2O => Gamma-glutamyl-gamma aminobutyric acid + NADH + 2 PROTON cy  (cytosol)
   Genes: EG10036

737. _RXN0_3942_Meus
   Gamma-glutamyl-gamma aminobutyric acid + H2O => L-Glutamate + 4-Aminobutanoate  (cytosol)
   Genes: G6645

738. _GABATRANSAM_RXN_Meus
   4-Aminobutanoate + 2-Oxoglutarate <=> Succinic semialdehyde + L-Glutamate  (cytosol)
   Genes: G-8992 or HS02477 or YGR019W or G-11472 or G6646 or EG10361

739. _RXN_15003_Meus
   L-Glutamate + LysW-C-Terminal-L-Glutamate + ATP => LysW-L-glutamate + ADP + Phosphate + PROTON cy  (cytosol)
   Genes: G-17812

740. _RXN_15005_Meus
   LysW-L-glutamate + ATP => LysW-L-glutamate-5-phosphate + ADP  (cytosol)
   Genes: G-17813

741. _N_CARBAMOYLPUTRESCINE_AMIDASE_RXN_Meus
   2 PROTON cy + N-Carbamoylputrescine + H2O => Putrescine + CO2 + Ammonia  (cytosol)
   Genes: G-1261 or G-37 or G-15133

742. _PUTTRANSAM_RXN_Meus
   Putrescine + 2-Oxoglutarate => 4-Aminobutanal + L-Glutamate  (cytosol)
   Genes: G7596

743. _AMINOBUTDEHYDROG_RXN_Meus
   4-Aminobutanal + NAD+ + H2O => 4-Aminobutanoate + NADH + 2 PROTON cy  (cytosol)
   Genes: G-5 or AT3G48170 or HS06992 or EG10036 or G6755

744. _ARGDECARBOX_RXN_Meus
   PROTON cy + L-Arginine => CO2 + Agmatine  (cytosol)
   Genes: G-273 or G-7 or G-11428 or G-11429 or G-11430 or G-11431 or G-11432 or G-14582 or G-15131 or HS06971 or EG11501 or EG10959

745. _AGMATINE_DEIMINASE_RXN_Meus
   H2O + Agmatine => Ammonia + N-Carbamoylputrescine  (cytosol)
   Genes: G-1821 or G-29 or G-15132

746. _AGMATIN_RXN_Meus
   H2O + Agmatine => Urea + Putrescine  (cytosol)
   Genes: G-274 or HS04051 or EG10960

747. _PRPPSYN_RXN_Meus
   D-Ribose 5-phosphate + ATP <=> PROTON cy + 5-Phospho-alpha-D-ribose 1-diphosphate + AMP  (cytosol)
   Genes: G-157 or HS07410 or HS02317 or HS11931 or EG10774

748. _HOMOSERDEHYDROG_RXN_Meus
   L-Aspartate 4-semialdehyde + NADH + PROTON cy <=> L-Homoserine + NAD+  (cytosol)
   Genes: EG10590 or EG10998

749. _HOMOSERINE_O_ACETYLTRANSFERASE_RXN_Meus
   L-Homoserine + Acetyl-CoA <=> O Acetyl L homoserine + CoA  (cytosol)
   Genes: YNL277W or G-7084 or G-7144 or G-15490

750. _ACETYLHOMOSER_CYS_RXN_Meus
   O Acetyl L homoserine + Hydrogen sulfide => PROTON cy + L-Homocysteine + Acetate  (cytosol)
   Genes: YLR303W or G-7085 or G18NG-10215

751. _HOMOCYSMET_RXN_Meus
   5 Methyltetrahydropteroyltri L glutamate + L-Homocysteine => Tetrahydropteroyltri L glutamate + L-Methionine  (cytosol)
   Genes: YER091C or G-7121 or AT5G17920 or AT3G03780 or G-9131 or G18NG-10711 or G-11130 or EG10584

752. _RXN_16165_Meus
   formylmethionine tRNA + L-Methionine + ATP <=> L-methionyl-tRNAfmet + Diphosphate + AMP  (cytosol)
   Genes: EG10586

753. _METHIONINE__TRNA_LIGASE_RXN_Meus
   TRNA(Met) + L-Methionine + ATP <=> L-Methionyl-tRNA (Met) + Diphosphate + AMP  (cytosol)
   Genes: EG10586

754. _S_ADENMETSYN_RXN_Meus
   ATP + L-Methionine + H2O <=> (S)-S-adenosyl-L-methionine + Phosphate + Diphosphate  (cytosol)
   Genes: YLR180W or YDR502C or AT1G02500 or G-6542 or G-9126 or G-10634 or G-11129 or HP0197 or HS07715 or HS09847 or HS00531 or EG10589

755. _HEMN_RXN_Meus
   Coproporphyrinogen III + 2 (S)-S-adenosyl-L-methionine => 2 CO2 + 2 5'-Deoxyadenosine + 2 L-Methionine + Protoporphyrinogen IX  (cytosol)
   Genes: G-44425 or EG11836

756. _PYRIMSYN1_RXN_Meus
   (S)-S-adenosyl-L-methionine + 5-Aminoimidazole ribonucleotide <=> 4-Amino-2-methyl-5-phosphomethylpyrimidine + 5'-Deoxyadenosine + L-Methionine + Formate + Carbon monoxide + 3 PROTON cy  (cytosol)
   Genes: AT2G29630 or G-11356 or BSU08790 or EG11585

757. _PYRIMSYN3_RXN_Meus
   4-Amino-2-methyl-5-phosphomethylpyrimidine + ATP <=> 2-Methyl-4-amino-5-hydroxymethylpyrimidine diphosphate + ADP  (cytosol)
   Genes: AT1G22940 or BSU11710 or G3O-33466 or G3O-34143 or G7135

758. _RXN_12611_Meus
   (2R,5Z)-4-methyl-5-[2-(phosphonatooxy)ethylidene]-2,5-dihydro-1,3-thiazole-2-carboxylate + 2-Methyl-4-amino-5-hydroxymethylpyrimidine diphosphate + 2 PROTON cy <=> Thiamin monophosphate + CO2 + Diphosphate  (cytosol)
   Genes: EG11586

759. _THI_P_KIN_RXN_Meus
   Thiamin monophosphate + ATP => Thiamine diphosphate + ADP  (cytosol)
   Genes: BSU05900 or G6234

760. _RXN_15732_Meus
   2 Fe4S4(+) + 6-hydroxymethyl dihydropterin + A(H2) + 2 1-{4-[(6S,6aR,7R)-3-amino-6,7-dimethyl-1-oxo-1,2,5,6,6a,7-hexahydroimidazo[1,5-f]pteridin-8(9H)-yl]phenyl}-1-deoxy-5-O-(5-O-{[(1S)-1,3-dicarboxypropoxy](hydroxy)phosphoryl}-alpha-D-ribofuranosyl)-D-ribitol + 2 (S)-S-adenosyl-L-methionine <=> 2 Fe4S4(2+) + A + 2 5'-Deoxyadenosine + 2 7,8-dihydromethanopterin + 2 2-amino-6-[1-hydroxyethyl]-7-methyl-7,8-dihydropterin + 2 L-Methionine  (cytosol)
   Genes: G-34504

761. _RXN_15555_Meus
   7,8-dihydromethanopterin + A(H2) <=> 5,6,7,8-tetrahydromethanopterin + A  (cytosol)
   Genes: G-27163

762. _RXN_10010_Meus
   CPD-16955 + A(H2) <=> CPD-10767 + A  (cytosol)

763. _RXN_10011_Meus
   CPD-10767 + H2O => CPD-10768 + Phosphate  (cytosol)

764. _RXN_10012_Meus
   CPD-10768 + 5-Phospho-alpha-D-ribose 1-diphosphate <=> CPD-10770 + Diphosphate  (cytosol)

765. _RXN_10013_Meus
   CPD-10770 + ATP <=> CPD-10771 + AMP  (cytosol)

766. _RXN_10014_Meus
   CPD-10771 + (S)-2-Hydroxyglutarate <=> 7,8-dihydromethanopterin + Diphosphate  (cytosol)

767. _RXN_2882_Meus
   Formaldehyde + 5,6,7,8-tetrahydromethanopterin => 1-{4-[(6S,6aR,7R)-3-amino-6,7-dimethyl-1-oxo-1,2,5,6,6a,7-hexahydroimidazo[1,5-f]pteridin-8(9H)-yl]phenyl}-1-deoxy-5-O-(5-O-{[(1S)-1,3-dicarboxypropoxy](hydroxy)phosphoryl}-alpha-D-ribofuranosyl)-D-ribitol + H2O  (cytosol)
   Genes: G-3041

768. _RXN_2883_Meus
   1-{4-[(6S,6aR,7R)-3-amino-6,7-dimethyl-1-oxo-1,2,5,6,6a,7-hexahydroimidazo[1,5-f]pteridin-8(9H)-yl]phenyl}-1-deoxy-5-O-(5-O-{[(1S)-1,3-dicarboxypropoxy](hydroxy)phosphoryl}-alpha-D-ribofuranosyl)-D-ribitol + NAD+ <=> 1-{4-[(6S,6aR,7R)-3-amino-6,7-dimethyl-1-oxo-1,2,5,6,6a,7-hexahydro-8H-imidazo[1,5-f]pteridin-10-ium-8-yl]phenyl}-1-deoxy-5-O-(5-O-{[(1S)-1,3-dicarboxypropoxy](hydroxy)phosphoryl}-alpha-D-ribofuranosyl)-D-ribitol + NADH  (cytosol)
   Genes: G-3001 or G-3082 or G-3105

769. _RXN_11103_Meus
   ATP + L-Glutamate + 5,6,7,8-tetrahydromethanopterin => PROTON cy + Tetrahydrosarcinapterin + ADP + Phosphate  (cytosol)
   Genes: G-11705

770. _CTPSYN_RXN_Meus
   ATP + UTP + L-Glutamine + H2O <=> 2 PROTON cy + ADP + Phosphate + CTP + L-Glutamate  (cytosol)
   Genes: EG10810 or BSU37150 or HS00585 or HS10382

771. _RXN_12195_Meus
   H2O + CTP => PROTON cy + Phosphate + CDP  (cytosol)
   Genes: HS06064 or G-15527

772. _CDPREDUCT_RXN_Meus
   CDP + Reduced thioredoxin => DCDP + Oxidized thioredoxin + H2O  (cytosol)
   Genes: G-12120 or G-12124 or G-12125 or HS10398 or HS09541 or AT3G23580 or AT2G21790 or YER070W or YGR180C or YJL026W or EG10661 or EG10660

773. _1848_RXN_Meus
   3'-Phosphoadenylyl sulfate + Reduced thioredoxin <=> Adenosine 3',5'-bisphosphate + Oxidized thioredoxin + 2 PROTON cy + Sulfite  (cytosol)
   Genes: YPR167C or EG10189

774. _325_BISPHOSPHATE_NUCLEOTIDASE_RXN_Meus
   Adenosine 3',5'-bisphosphate + H2O => Phosphate + AMP  (cytosol)
   Genes: EG10043

775. _THIOREDOXIN_REDUCT_NADPH_RXN_Meus
   Oxidized thioredoxin + NADPH + PROTON cy => Reduced thioredoxin + NADP+  (cytosol)
   Genes: G-195 or G-11627 or EG11032

776. _UDPREDUCT_RXN_Meus
   UDP + Reduced thioredoxin => DUDP + Oxidized thioredoxin + H2O  (cytosol)
   Genes: HS10398 or HS09541 or AT3G23580 or AT2G21790 or YER070W or YGR180C or YJL026W or EG10661 or EG10660

777. _ADPREDUCT_RXN_Meus
   ADP + Reduced thioredoxin => DADP + Oxidized thioredoxin + H2O  (cytosol)
   Genes: HS10398 or HS09541 or AT3G23580 or AT2G21790 or YER070W or YGR180C or YJL026W or EG10661 or EG10660

778. _RXN0_747_Meus
   ADP + Reduced-NrdH-Proteins <=> DADP + Oxidized-NrdH-Proteins + H2O  (cytosol)
   Genes: G-10550 or G-10551 or EG12381 or EG20257

779. _RXN0_748_Meus
   GDP + Reduced-NrdH-Proteins <=> DGDP + Oxidized-NrdH-Proteins + H2O  (cytosol)
   Genes: G-10550 or G-10551 or EG12381 or EG20257

780. _GDPREDUCT_RXN_Meus
   GDP + Reduced thioredoxin => DGDP + Oxidized thioredoxin + H2O  (cytosol)
   Genes: HS10398 or HS09541 or AT3G23580 or AT2G21790 or YER070W or YGR180C or YJL026W or EG10661 or EG10660

781. _CYTIDEAM2_RXN_Meus
   PROTON cy + H2O + Cytidine => Uridine + Ammonia  (cytosol)
   Genes: AT2G19570 or HS08334 or YLR245C or BSU25300 or EG10137

782. _URIDINE_NUCLEOSIDASE_RXN_Meus
   Uridine + H2O => D-Ribose + Uracil  (cytosol)
   Genes: AT2G36310 or YDR400W or EG11082 or EG12030 or G6358

783. _RIBOKIN_RXN_Meus
   ATP + D-Ribose <=> D-Ribose 5-phosphate + ADP + PROTON cy  (cytosol)
   Genes: AT1G17160 or EG10818

784. _PHOSPHORIBOKINASE_RXN_Meus
   D-Ribose 5-phosphate + ATP <=> ADP + 1,5-di-O-phosphonato-alpha-D-ribofuranose + PROTON cy  (cytosol)

785. _RXN_15217_Meus
   PROTON cy + 2-GDP-(2S,3S,6R)-3-hydroxy-5-amino-6-methyl-3,6-dihydro-2H-pyran <=> 2-GDP-(2S,3S,6R)-3-hydroxy-5-imino-6-methyloxane  (cytosol)

786. _RXN_15218_Meus
   2-GDP-(2S,3S,6R)-3-hydroxy-5-imino-6-methyloxane + H2O <=> ACAXSHCRYZSKNE-FFJBUIDMSA-L + Ammonia  (cytosol)

787. _RXN_8955_Meus
   ACAXSHCRYZSKNE-FFJBUIDMSA-L + NADH + PROTON cy <=> GDP-beta-L-colitose + NAD+  (cytosol)
   Genes: G-10353

788. _FCLREDUCT_RXN_Meus
   GDP-4-dehydro-beta-L-fucose + NADPH + PROTON cy <=> GDP-beta-L-fucose + NADP+  (cytosol)
   Genes: AT1G73250 or EG11788

789. _RXN_13585_Meus
   (2S,3S,4R,5R,6R)-5-acetamido-6-({[({[(2R,3S,4R,5R)-5-(2,4-dioxo-3,4-dihydropyrimidin-1(2H)-yl)-3,4-dihydroxytetrahydrofuran-2-yl]methoxy}phosphinato)oxy]phosphinato}oxy)-3,4-dihydroxytetrahydro-2H-pyran-2-carboxylate + NAD+ <=> FQYJGWJSECSVLP-AZKAKUJRSA-K + NADH + PROTON cy  (cytosol)
   Genes: G-15293

790. _RXN_13596_Meus
   FQYJGWJSECSVLP-AZKAKUJRSA-K + L-Glutamate => (2S,3S,4R,5R,6R)-5-(acetylamino)-4-ammonio-6-({[({[(2R,3S,4R,5R)-5-(2,4-dioxo-3,4-dihydropyrimidin-1(2H)-yl)-3,4-dihydroxytetrahydrofuran-2-yl]methoxy}phosphinato)oxy]phosphinato}oxy)-3-hydroxytetrahydro-2H-pyran-2-carboxylate + 2-Oxoglutarate  (cytosol)
   Genes: G-15294

791. _2_5_1_64_RXN_Meus
   PROTON cy + Isochorismate + 2-Oxoglutarate => 2-succinyl-5-enolpyruvoyl-6-hydroxy-3-cyclohexene-1-carboxylate + CO2  (cytosol)
   Genes: G-10533 or G-10571 or G-10604 or AT1G68890 or EG10579

792. _RXN_9310_Meus
   2-succinyl-5-enolpyruvoyl-6-hydroxy-3-cyclohexene-1-carboxylate => (1R,6R)-2-(3-carboxypropanoyl)-6-hydroxycyclohexa-2,4-diene-1-carboxylic acid + Pyruvate  (cytosol)
   Genes: AT1G68890 or EG12438

793. _O_SUCCINYLBENZOATE_COA_SYN_RXN_Meus
   (1R,6R)-2-(3-carboxypropanoyl)-6-hydroxycyclohexa-2,4-diene-1-carboxylic acid => O-Succinylbenzoate + H2O  (cytosol)
   Genes: G-10526 or AT1G68890 or EG11532

794. _O_SUCCINYLBENZOATE_COA_LIG_RXN_Meus
   O-Succinylbenzoate + CoA + ATP <=> 2-Succinylbenzoyl-CoA + AMP + Diphosphate  (cytosol)
   Genes: G-10537 or G-10572 or G-10605 or EG12437

795. _NAPHTHOATE_SYN_RXN_Meus
   PROTON cy + 2-Succinylbenzoyl-CoA => 1,4-Dihydroxy-2-naphthoyl-CoA + H2O  (cytosol)
   Genes: G185E-4681 or G-10538 or G-10603 or EG11368

796. _RXN_9311_Meus
   1,4-Dihydroxy-2-naphthoyl-CoA + H2O => PROTON cy + 1,4-Dihydroxy-2-naphthoate + CoA  (cytosol)
   Genes: G-11799 or AT1G48320 or AT5G48950 or AT1G68890 or G6912

797. _RXN_13589_Meus
   (2S,3S,4R,5R,6R)-5-(acetylamino)-4-ammonio-6-({[({[(2R,3S,4R,5R)-5-(2,4-dioxo-3,4-dihydropyrimidin-1(2H)-yl)-3,4-dihydroxytetrahydrofuran-2-yl]methoxy}phosphinato)oxy]phosphinato}oxy)-3-hydroxytetrahydro-2H-pyran-2-carboxylate + Acetyl-CoA <=> GZLIMKLKXDFTJR-LTMKHLKMSA-N + CoA + PROTON cy  (cytosol)
   Genes: G-15295

798. _51323_RXN_Meus
   GZLIMKLKXDFTJR-LTMKHLKMSA-N <=> GZLIMKLKXDFTJR-ZVWGYSLJSA-N  (cytosol)
   Genes: G-15296

799. _RXN_14769_Meus
   UDP-2-acetamido-2,6-dideoxy-alpha-D-xylo-hex-4-ulose + NADH + PROTON cy <=> CPD-15648 + NAD+  (cytosol)
   Genes: G-17661

800. _RXN_14767_Meus
   UDP-2-acetamido-2,6-dideoxy-alpha-D-xylo-hex-4-ulose + NADH + PROTON cy <=> CPD-15647 + NAD+  (cytosol)
   Genes: G-17660 or G-27203

801. _RXN_14763_Meus
   UDP-2-acetamido-2,6-dideoxy-beta-L-lyxo-hex-4-ulose + NADH + PROTON cy <=> CPD-15645 + NAD+  (cytosol)
   Genes: G-17663

802. _RXN_14764_Meus
   CPD-15645 <=> CPD-15646  (cytosol)
   Genes: G-17662

803. _RXN_14760_Meus
   UDP-2-acetamido-2,6-dideoxy-beta-L-lyxo-hex-4-ulose + NADH + PROTON cy <=> INJACODUUNZJCO-GOGQOHCTSA-L + NAD+  (cytosol)
   Genes: G-17656

804. _RXN_14761_Meus
   INJACODUUNZJCO-GOGQOHCTSA-L <=> INJACODUUNZJCO-NAGKVERXSA-L  (cytosol)
   Genes: G-17657

805. _GLUC1PURIDYLTRANS_RXN_Meus
   1-O-phosphono-alpha-D-glucopyranose + UTP + PROTON cy <=> UDPglucose + Diphosphate  (cytosol)
   Genes: G-146 or AT3G03250 or BSU35670 or G-8664 or HS10006 or MGI:2183447 or AT5G52560 or YKL035W or G-12068 or AT2G35020 or G-43855 or G-44003 or G-44701 or EG11319

806. _UDPGLUCEPIM_RXN_Meus
   HSCJRCZFDFQWRP-ABVWGUQPSA-L <=> UDPglucose  (cytosol)
   Genes: G-4662 or AT1G12780 or BSU38860 or HS04117 or G-43852 or G-43853 or G185E-7913 or EG10362

807. _GALACTURIDYLYLTRANS_RXN_Meus
   UDPglucose + Alpha-D-Galactose 1-phosphate <=> HSCJRCZFDFQWRP-ABVWGUQPSA-L + 1-O-phosphono-alpha-D-glucopyranose  (cytosol)
   Genes: G-12067 or HS06274 or EG10366

808. _GLUCOSE_1_PHOSPHAT_RXN_Meus
   H2O + 1-O-phosphono-alpha-D-glucopyranose => Phosphate + D-Glucose  (cytosol)
   Genes: EG10033 or EG11850

809. _GLUCOKIN_RXN_Meus
   D-Glucose + ATP => D-Glucose 6-phosphate + ADP + PROTON cy  (cytosol)
   Genes: G-4481 or G-4581 or HS02935 or YCL040W or G-14845 or G-4621 or HS08136 or HS08399 or HS08548 or G-9868 or AT2G19860 or AT4G29130 or EG12957

810. _GLU6PDEHYDROG_RXN_Meus
   D-Glucose 6-phosphate + NADP+ => 6-phospho-D-glucono-1,5-lactone + NADPH + PROTON cy  (cytosol)
   Genes: G-9944 or YNL241C or HS08467 or G-3206 or EG11221

811. _6PGLUCONOLACT_RXN_Meus
   6-phospho-D-glucono-1,5-lactone + H2O => PROTON cy + 6-Phospho-D-gluconate  (cytosol)
   Genes: AT5G24400 or HS05370 or HS00614 or G6397

812. _6PGLUCONDEHYDROG_RXN_Meus
   6-Phospho-D-gluconate + NAD+ => D-Ribulose 5-phosphate + CO2 + NADH  (cytosol)

813. _R10_RXN_Meus
   D-Ribulose 5-phosphate + Formaldehyde => CPD-26  (cytosol)
   Genes: G-3184 or G-3185 or G-3201 or G-44608

814. _R12_RXN_Meus
   CPD-26 <=> Beta-D-Fructose 6-phosphate  (cytosol)
   Genes: G-3202 or G-3203 or G-44608

815. _MANNPISOM_RXN_Meus
   Beta-D-Fructose 6-phosphate <=> D-mannopyranose 6-phosphate  (cytosol)
   Genes: G-10181 or G-10182 or G-58750 or EG10566

816. _PHOSMANMUT_RXN_Meus
   D-mannopyranose 6-phosphate <=> 1-O-phosphono-alpha-D-mannopyranose  (cytosol)
   Genes: G-151 or G-10180 or AT2G45790 or G-43921 or EG10162

817. _SUCROSE_PHOSPHATE_SYNTHASE_RXN_Meus
   UDPglucose + Beta-D-Fructose 6-phosphate => 6-O-Phosphonosucrose + UDP + PROTON cy  (cytosol)
   Genes: G-17675 or G-17674 or G-17673

818. _LYSDECARBOX_RXN_Meus
   L-Lysine + PROTON cy => 1,5-Diaminopentane + CO2  (cytosol)
   Genes: G-9554 or SCO2782 or G-11637 or G-11647 or G6094 or EG10131

819. _RXN0_5222_Meus
   Carbamate + 2 PROTON cy => Ammonia + CO2  (cytosol)
   Genes: G-14985

820. _RXN_2841_Meus
   Mma + 2 Oxidized-Amicyanins + H2O <=> Ammonia + Formaldehyde + 2 PROTON cy + 2 Reduced amicyanin  (cytosol)
   Genes: G-2962 or G-2961 or G-2966 or G-2965 or G-2968 or G-2967 or G-2970 or G-2969

821. _FORMALDEHYDE_DEHYDROGENASE_RXN_Meus
   Formaldehyde + NAD+ + H2O => Formate + NADH + 2 PROTON cy  (cytosol)
   Genes: G-3161 or G18NG-12413

822. _1212_RXN_Meus
   Formate + NAD+ => CO2 + NADH  (cytosol)
   Genes: G-3266 or G-3262 or G-3261 or G-14998 or G-55053 or G-55054 or AT5G14780

823. _ADENYLYLSULFKIN_RXN_Meus
   Adenosine 5'-phosphosulfate + ATP <=> PROTON cy + 3'-Phosphoadenylyl sulfate + ADP  (cytosol)
   Genes: YKL001C or AT2G14750 or AT4G39940 or HS07544 or HS06566 or EG10185

824. _SULFATE_ADENYLYLTRANS_RXN_Meus
   PROTON cy + Sulfate + ATP => Adenosine 5'-phosphosulfate + Diphosphate  (cytosol)
   Genes: YJR010W or AT3G22890 or AT4G14680 or AT5G43780 or AT1G19920 or G-9568 or G-9596 or G-12367 or G-12420 or G-12421 or HS07544 or HS06566 or G-18001 or G-18002 or EG10194 or EG10186

825. _ASNSYNA_RXN_Meus
   ATP + 1-deoxy-1-(N6-lysino)-D-fructose + Ammonia <=> Diphosphate + AMP + L-Asparagine + PROTON cy  (cytosol)
   Genes: EG10092 or EG10091

826. _ASPARAGINE__TRNA_LIGASE_RXN_Meus
   TRNA(Asn) + L-Asparagine + ATP <=> L-Asparaginyl-tRNA(Asn) + Diphosphate + AMP  (cytosol)
   Genes: G-10743 or EG10094

827. _UGD_RXN_Meus
   UDPglucose + 2 NAD+ + H2O <=> 2 NADH + 3 PROTON cy + UDP-D-glucuronate  (cytosol)
   Genes: G-8608 or MGI:1306785 or G-17652 or G-44002 or BSU35580 or G7091

828. _RXN_8632_Meus
   Acetol + NADH + PROTON cy <=> (S)-Propane-1,2-diol + NAD+  (cytosol)
   Genes: HS01502 or EG11904

829. _RXN0_4281_Meus
   PROTON cy + Methylglyoxal + NADPH <=> Acetol + NADP+  (cytosol)
   Genes: HS01502 or AT1G54870 or AT3G04000 or AT2G24190 or AT2G37770 or AT2G37760 or EG11648 or G7564 or G7558 or G7565 or G6967

830. _BENZOATE_12_DIOXYGENASE_RXN_Meus
   Benzoate + NADH + PROTON cy + O2 => Cis-1,2-Dihydroxycyclohexa-3,5-diene-1-carboxylate + NAD+  (cytosol)
   Genes: G-2083 or G-2081 or G-2082 or G-10986 or G-10984 or G-10985

831. _13125_RXN_Meus
   Cis-1,2-Dihydroxycyclohexa-3,5-diene-1-carboxylate + NAD+ => Catechol + CO2 + NADH  (cytosol)
   Genes: G-2084 or G-10983

832. _CATECHOL_23_DIOXYGENASE_RXN_Meus
   Catechol + O2 => 2-Hydroxymuconate semialdehyde + PROTON cy  (cytosol)
   Genes: G-2481

833. _RXN_8527_Meus
   2-Hydroxymuconate semialdehyde + H2O + NAD+ => 2-Hydroxymuconate + NADH + 2 PROTON cy  (cytosol)
   Genes: G-2482 or G-11543

834. _RXN_8529_Meus
   2-Hydroxymuconate <=> (3E)-2-oxohex-3-enedioic acid  (cytosol)
   Genes: G-9772 or G-11544 or G-11245

835. _XYLULOKIN_RXN_Meus
   D-Xylulose + ATP <=> PROTON cy + D-Xylulose 5-phosphate + ADP  (cytosol)
   Genes: G-9444 or G-9446 or G-9448 or G-10036 or G-10081 or EG11075

836. _PYRAMKIN_RXN_Meus
   ATP + Pyridoxamine <=> PROTON cy + ADP + Pyridoxamine 5'-phosphate  (cytosol)
   Genes: G3O-10 or HS08466 or G7259

837. _PHOSPHASERDECARB_RXN_Meus
   Phosphatidylserine + PROTON cy <=> L-1-PHOSPHATIDYL-ETHANOLAMINE + CO2  (cytosol)
   Genes: HS01985 or AT5G57190 or AT4G25970 or AT4G16700 or EG10775

838. _PHOSPHASERSYN_RXN_Meus
   CDP-diacylglycerol(2-) + L-Serine <=> CMP + Phosphatidylserine + PROTON cy  (cytosol)
   Genes: G-9858 or G-11081 or EG10781

839. _R231_RXN_Meus
   PROTON cy + 3spyr => 2-sulfoacetaldehyde + CO2  (cytosol)
   Genes: G-1626 or G-1625 or G-12226 or G-12227 or G-12233

840. _41181_RXN_Meus
   L-Threonine O-3-phosphate + PROTON cy => D-1-Aminopropan-2-ol O-phosphate + CO2  (cytosol)
   Genes: G-9854 or G-500 or G-80556

841. _RXN_8626_Meus
   L-Threonine + ATP <=> L-Threonine O-3-phosphate + ADP + PROTON cy  (cytosol)
   Genes: G-80557 or G-80556 or G-10070

842. _SULFITE_REDUCT_RXN_Meus
   3 NADPH + 5 PROTON cy + Sulfite <=> Hydrogen sulfide + 3 NADP+ + 3 H2O  (cytosol)
   Genes: YJR137C or YFR030W or EG10190 or EG10191

843. _ACSERLY_RXN_Meus
   O-Acetyl-L-serine + Hydrogen sulfide => L-Cysteine + Acetate + PROTON cy  (cytosol)
   Genes: AT4G14880 or AT2G43750 or AT3G59760 or G-16008 or G-58359 or EG10193 or EG10192

844. _CYSTEINE__TRNA_LIGASE_RXN_Meus
   TRNA(Cys) + L-Cysteine + ATP <=> L-Cysteinyl-tRNA(Cys) + Diphosphate + AMP  (cytosol)
   Genes: EG10196

845. _GLUTCYSLIG_RXN_Meus
   L-Glutamate + L-Cysteine + ATP <=> Gamma-L-Glutamyl-L-cysteine + ADP + Phosphate + PROTON cy  (cytosol)
   Genes: G-7664 or G-7663 or HS00434 or HS00071 or AT4G23100 or G-14594 or G-15982 or G-63034 or EG10418

846. _GLUTATHIONE_SYN_RXN_Meus
   Glycine + Gamma-L-Glutamyl-L-cysteine + ATP <=> Reduced glutathione + ADP + Phosphate + PROTON cy  (cytosol)
   Genes: HS02174 or G-7662 or AT5G27380 or G-63035 or EG10419

847. _RXN_2961_Meus
   Formaldehyde + Reduced glutathione <=> Hydroxymethylglutathione  (cytosol)
   Genes: G-3142

848. _RXN_2962_Meus
   Hydroxymethylglutathione + NAD+ => S-Formylglutathione + NADH + PROTON cy  (cytosol)
   Genes: G-3141 or G-3121 or YDL168W or HS10601 or EG50010

849. _S_FORMYLGLUTATHIONE_HYDROLASE_RXN_Meus
   S-Formylglutathione + H2O => PROTON cy + Formate + Reduced glutathione  (cytosol)
   Genes: G-3143 or EG12026 or G6208

850. _GLYOXI_RXN_Meus
   Methylglyoxal + Reduced glutathione => (R)-S-Lactoylglutathione  (cytosol)
   Genes: YML004C or G-9881 or G6891

851. _GLYOXII_RXN_Meus
   (R)-S-Lactoylglutathione + H2O => PROTON cy + Reduced glutathione + D-Lactate  (cytosol)
   Genes: YDR272W or EG12026 or G6475 or G6099

852. _NAD_KIN_RXN_Meus
   NAD+ + ATP <=> PROTON cy + NADP+ + ADP  (cytosol)
   Genes: AT3G21070 or AT1G21640 or G3O-31684 or G3O-30162 or G3O-34081 or HS00233 or EG12192

853. _2771_RXN_Meus
   PROTON cy + NMN + ATP <=> NAD+ + Diphosphate  (cytosol)
   Genes: G-6301 or G-6302 or G-9458 or YLR328W or YGR010W or HS10701 or HS08173 or HS08953 or EG11335

854. _RXN_15741_Meus
   (1S)-1,4-anhydro-1-(4-hydroxyphenyl)-5-O-phosphonato-D-ribitol + 1-deoxy-1-(N6-lysino)-D-fructose + ATP <=> 4-(beta-D-ribofuranosyl)-N-succinylaminobenzene 5'-phosphate + ADP + Phosphate + 2 PROTON cy  (cytosol)
   Genes: G-34505

855. _RXN_15742_Meus
   4-(beta-D-ribofuranosyl)-N-succinylaminobenzene 5'-phosphate <=> (1S)-1-(4-aminophenyl)-1,4-anhydro-5-O-phosphonato-D-ribitol + Fumarate  (cytosol)
   Genes: G-34506

856. _RXN_15734_Meus
   (1S)-1-(4-aminophenyl)-1,4-anhydro-5-O-phosphonato-D-ribitol + CPD-16954 => CPD-16955 + Diphosphate  (cytosol)
   Genes: G-11141

857. _RXN_15733_Meus
   2-amino-6-[1-hydroxyethyl]-7-methyl-7,8-dihydropterin + ATP <=> CPD-16954 + AMP + PROTON cy  (cytosol)
   Genes: G-15929

858. _RXN_8124_Meus
   4-Hydroxybenzoate + 5-Phospho-alpha-D-ribose 1-diphosphate + PROTON cy <=> (1S)-1,4-anhydro-1-(4-hydroxyphenyl)-5-O-phosphonato-D-ribitol + CO2 + Diphosphate  (cytosol)
   Genes: G-11117

859. _THREOSPON_RXN_Meus
   L-2-Amino-3-oxobutanoate + PROTON cy => Aminoacetone + CO2  (cytosol)

860. _AMACETOXID_RXN_Meus
   Aminoacetone + H2O + O2 => Methylglyoxal + Ammonia + Hydrogen peroxide  (cytosol)
   Genes: EG13139

861. _THREODEHYD_RXN_Meus
   L-Threonine + NAD+ <=> L-2-Amino-3-oxobutanoate + NADH + PROTON cy  (cytosol)
   Genes: EG12293 or EG10993

862. _RXN_21317_Meus
   ATP + 5'-deoxyribose <=> ADP + 5-Deoxy-alpha-D-ribose-1-phosphate + PROTON cy  (cytosol)
   Genes: G-80671

863. _RXN_21315_Meus
   5-Deoxy-alpha-D-ribose-1-phosphate <=> 5-deoxyribulose 1-phosphate  (cytosol)
   Genes: G-80670 or G-15512

864. _FLAVONADPREDUCT_RXN_Meus
   NADP+ + Flavodoxin (reduced) - obsolete <=> Flavodoxin (oxidized) - obsolete + NADPH + PROTON cy  (cytosol)
   Genes: SYNPCC7942_0978 or EG10628

865. _SORBDEG_PWY_Meus
   D-Sorbitol 6-phosphate + NAD+ <=> Beta-D-Fructose 6-phosphate + NADH + PROTON cy  (cytosol)
   Genes: G-134 or G-9972 or EG10971

866. _RXN_8506_Meus
   NAD+ + FADH2 <=> FAD + NADH + 2 PROTON cy  (cytosol)
   Genes: G-11234 or G-11526 or G-80420 or G-80421 or G-80422 or EG10334

867. _RXN0_5224_Meus
   Bicarbonate + PROTON cy <=> CO2 + H2O  (cytosol)
   Genes: G-11111 or AT3G01500 or G-43870 or G-43871 or HS05785 or TX72_RS11470 or TX72_RS09430 or TX72_RS01030 or TX72_RS11455 or TX72_RS11460 or TX72_RS11590 or TX72_RS11465 or TX72_RS01040 or TX72_RS01035 or TX72_RS07640 or TX72_RS11390 or TX72_RS10380 or TX72_RS11185 or TX72_RS08620 or TX72_RS08625 or TX72_RS08615 or EG10176 or EG12319

868. _UREIDOGLYCOLATE_HYDROLASE_RXN_Meus
   2 PROTON cy + H2O + (-)-Ureidoglycolate => 2 Ammonia + CO2 + Glyoxylate  (cytosol)
   Genes: AT5G43600

869. _RXN_12588_Meus
   Unsulfurated-Sulfur-Acceptors + L-Cysteine => L-Alanine + S-sulfanyl-[sulfur acceptor]  (cytosol)
   Genes: G6906 or G3O-29283 or BSU29590 or HS01304 or G7325

870. _PMPOXI_RXN_Meus
   O2 + H2O + Pyridoxamine 5'-phosphate => Ammonia + Hydrogen peroxide + Pyridoxal 5'-phosphate  (cytosol)
   Genes: G-15540 or YBR035C or HS03105 or EG11487

871. _PHOSPHOKETOLASE_RXN_Meus
   Phosphate + D-Xylulose 5-phosphate => H2O + Glyceraldehyde 3-phosphate + Acetyl phosphate  (cytosol)
   Genes: G-9941 or G-9717 or G-9716

872. _3719_RXN_Meus
   2-Hydroxymuconate semialdehyde + H2O => (2Z)-2-hydroxypenta-2,4-dienoic acid + Formate + PROTON cy  (cytosol)
   Genes: G-9776

873. _UDP_GLUCURONATE_4_EPIMERASE_RXN_Meus
   UDP-D-glucuronate <=> UDPgalacturonate  (cytosol)
   Genes: AT2G45310 or G-17651

874. _SUCROSE_PHOSPHATASE_RXN_Meus
   6-O-Phosphonosucrose + H2O => Sucrose + Phosphate  (cytosol)
   Genes: G-17676 or G-17673

875. _SUCROSE_PHOSPHORYLASE_RXN_Meus
   Sucrose + Phosphate => Beta-D-fructose + 1-O-phosphono-alpha-D-glucopyranose  (cytosol)
   Genes: G-9706 or G-9707

876. _FRUCTOKINASE_RXN_Meus
   Beta-D-fructose + ATP => PROTON cy + Beta-D-Fructose 6-phosphate + ADP  (cytosol)
   Genes: G-9681 or G-9695 or G-9704 or AT4G29130 or G-9868 or G-9932 or EG11288

877. _32148_RXN_Meus
   Sucrose + H2O => Beta-D-fructose + D-Glucose  (cytosol)
   Genes: G-43901 or AT4G09510 or HS01688

878. _BM_Carbohydrates_Meus
   2e-06 GDP-D-mannose + 0.000448 Glycogen + 2.6e-05 Sucrose => Carbohydrates  (cytosol)

879. _DIOHBUTANONEPSYN_RXN_Meus
   D-Ribulose 5-phosphate => PROTON cy + Formate + 3,4-dihydroxy-2-butanone 4-phosphate  (cytosol)
   Genes: G-11172 or G-11178 or AT5G64300 or EG10465

880. _RXN_3341_Meus
   6-Phospho-D-gluconate + NAD+ => D-Ribulose 5-phosphate + CO2 + NADH  (cytosol)
   Genes: G-3221 or G-9942

881. _PGLUCONDEHYDRAT_RXN_Meus
   6-Phospho-D-gluconate => 2-Dehydro-3-deoxy-D-gluconate 6-phosphate + H2O  (cytosol)
   Genes: EG10257

882. _RXN_9952_Meus
   6-Phospho-D-gluconate + NADP+ => D-Ribulose 5-phosphate + CO2 + NADPH  (cytosol)
   Genes: G-5301 or HS06949 or EG10411

883. _VALINE_PYRUVATE_AMINOTRANSFER_RXN_Meus
   Pyruvate + L-Valine => L-Alanine + 3-Methyl-2-oxobutanoate  (cytosol)
   Genes: EG10107

884. _URACIL_PRIBOSYLTRANS_RXN_Meus
   5-Phospho-alpha-D-ribose 1-diphosphate + Uracil => Diphosphate + UMP  (cytosol)
   Genes: YHR128W or AT3G53900 or EG11332

885. _CDPKIN_RXN_Meus
   CDP + ATP => CTP + ADP  (cytosol)
   Genes: HS04463 or HS00300 or AT4G09320 or YKL067W or EG10650 or EG10032

886. _BM_RNA_Meus
   4.13333e-05 ATP + 6.75257e-05 UTP + 6.78765e-05 CTP + 8.75243e-05 GTP => RNA  (cytosol)

887. _RXN_11832_Meus
   ATP + CMP <=> ADP + CDP  (cytosol)
   Genes: G-180 or HS08663 or AT5G26667 or YKL024C or EG11265

888. _GLUTAMINESYN_RXN_Meus
   Ammonia + L-Glutamate + ATP => PROTON cy + L-Glutamine + ADP + Phosphate  (cytosol)
   Genes: AT5G37600 or AT1G66200 or AT3G17820 or AT5G16570 or AT5G35630 or YPR035W or HS06066 or G-10006 or G-10248 or SYNPCC7942_2156 or SYNPCC7942_2296 or SYNPCC7942_0169 or G-14574 or EG10383

889. _CARBPSYN_RXN_Meus
   2 ATP + L-Glutamine + Bicarbonate + H2O => 2 ADP + Carbamoyl phosphate + L-Glutamate + 2 PROTON cy + Phosphate  (cytosol)
   Genes: EG10135 or EG10134 or YOR303W or YJR109C or YJL130C or BSU15510 or BSU15520 or HS01483 or G-297 or G-296

890. _RXN_14196_Meus
   Carbamoyl phosphate + ADP <=> Carbamate + ATP  (cytosol)
   Genes: G-44130 or G-150

891. _PABASYN_RXN_Meus
   Chorismate + L-Glutamine <=> 4-amino-4-deoxychorismate + L-Glutamate  (cytosol)
   Genes: G-58846 or G-12101 or AT2G28880 or G-12529 or EG10682 or EG10683

892. _ADCLY_RXN_Meus
   4-amino-4-deoxychorismate => PROTON cy + 4-Aminobenzoate + Pyruvate  (cytosol)
   Genes: G-6741 or AT5G57850 or G-27137 or G-27138 or EG11493

893. _RXN_8954_Meus
   GDP-4-dehydro-6-deoxy-D-mannose + L-Glutamate => 2-GDP-(2S,3S,6R)-3-hydroxy-5-amino-6-methyl-3,6-dihydro-2H-pyran + 2-Oxoglutarate + H2O + PROTON cy  (cytosol)
   Genes: G-10352

894. _PRPPAMIDOTRANS_RXN_Meus
   5-Phospho-alpha-D-ribose 1-diphosphate + L-Glutamine + H2O => 5-Phospho-beta-D-ribosylamine + Diphosphate + L-Glutamate  (cytosol)
   Genes: YMR300C or HS05157 or EG10794

895. _NAD_SYNTH_GLN_RXN_Meus
   ATP + Deamino-NAD+ + L-Glutamine + H2O => PROTON cy + L-Glutamate + AMP + Diphosphate + NAD+  (cytosol)
   Genes: YHR074W or HS10587 or EG10663

896. _GLUTAMINE__TRNA_LIGASE_RXN_Meus
   TRNA(Gln) + L-Glutamine + ATP <=> L-Glutaminyl-tRNA(Gln) + Diphosphate + AMP  (cytosol)
   Genes: G-10742 or EG10390

897. _RXN0_6550_Meus
   5'-Deoxyadenosine + H2O => 5'-deoxyribose + Adenine  (cytosol)
   Genes: G-80672 or EG11090

898. _RXN_17473_Meus
   (S)-S-adenosyl-L-methionine + 6-[(4R,5R)-2-oxo-5-(sulfanylmethyl)imidazolidin-4-yl]hexanoic acid => Biotin + 5'-Deoxyadenosine + L-Methionine + PROTON cy  (cytosol)
   Genes: G-80657 or G-301 or AT2G43360 or EG10118

899. _BIOTINLIG_RXN_Meus
   a [biotin carboxyl-carrier protein]-L-lysine + Biotin + ATP => Diphosphate + AMP + a [biotin carboxyl-carrier protein]-N6-biotinyl-L-lysine + PROTON cy  (cytosol)
   Genes: AT2G25710 or EG10123